A KEGG organism pathway
Organism: Sphingopyxis sp. EG6 (Prokaryotes > Bacteria > Alphaproteobacteria > Sphingopyxis)
The steps and any description are KEGG's general ones. This genome's genes are matched to them by orthology.
Only part of this genome's gene assignments is listed here.

[Reactions]
  1,3,4,6-Tetrachloro-1,4-cyclohexadiene => 2,4,5-Trichloro-2,5-cyclohexadiene-1-ol. 1,3,4,6-Tetrachloro-1,4-cyclohexadiene + H2O <=> 2,4,5-Trichloro-2,5-cyclohexadiene-1-ol + Hydrochloric acid (R05369, EC 3.8.1.5). Catalysed by haloalkane dehalogenase: SPYCW_0692.
  2,4,5-Trichloro-2,5-cyclohexadiene-1-ol => 2,5-Dichloro-2,5-cyclohexadiene-1,4-diol. 2,4,5-Trichloro-2,5-cyclohexadiene-1-ol + H2O <=> 2,5-Dichloro-2,5-cyclohexadiene-1,4-diol + Hydrochloric acid (R05370, EC 3.8.1.5). Catalysed by haloalkane dehalogenase: SPYCW_0692.
  Chloroacetic acid => Glycolate. Chloroacetic acid + H2O <=> Glycolate + Hydrochloric acid (R05287, EC 3.8.1.2). Catalysed by 2-haloacid dehalogenase: SPYCW_0611.
  beta-1,2,3,4,5,6-Hexachlorocyclohexane => beta-2,3,4,5,6-Pentachlorocyclohexanol. beta-1,2,3,4,5,6-Hexachlorocyclohexane + H2O <=> beta-2,3,4,5,6-Pentachlorocyclohexanol + Hydrochloric acid (R07669, EC 3.8.1.5). Catalysed by haloalkane dehalogenase: SPYCW_0692.
  beta-2,3,4,5,6-Pentachlorocyclohexanol => beta-2,3,5,6-Tetrachloro-1,4-cyclohexanediol. beta-2,3,4,5,6-Pentachlorocyclohexanol + H2O <=> beta-2,3,5,6-Tetrachloro-1,4-cyclohexanediol + Hydrochloric acid (R07670, EC 3.8.1.5). Catalysed by haloalkane dehalogenase: SPYCW_0692.

This pathway is Chlorocyclohexane and chlorobenzene degradation - Sphingopyxis sp. EG6.
KEGG pathway speg00361
Class: Metabolism > Xenobiotics biodegradation and metabolism
